Pathway: beta-Lactam resistance - Beijerinckiaceae bacterium MG08
KEGG pathway bbai01501
Organism: Beijerinckiaceae bacterium MG08 (Prokaryotes > Bacteria > Alphaproteobacteria > unclassified Beijerinckiaceae)
Genes are placed on KEGG's reference pathway by orthology. The organism may not use every step.
Only part of this genome's gene assignments is listed here.
Class: Human Diseases > Drug resistance: antimicrobial

Interactions and regulation (reference wiring, genes placed by orthology)
beta-Lactam antibiotics inhibits CU048_15820 [mrcA] and CU048_13555 [acrA]/CU048_14310 [acrA].
beta-Lactam antibiotics indirectly activates CU048_05440 [oppF].
CU048_05440 [oppF] indirectly activates CU048_13990 [nagZ].

Genes
CU048_13990: beta-N-acetylhexosaminidase [K01207; EC 3.2.1.52]
CU048_13555: efflux transporter periplasmic adaptor subunit [K03585]
CU048_14310: efflux RND transporter periplasmic adaptor subunit [K03585]
CU048_15820: penicillin-binding protein [K05366; EC 2.4.99.28, 3.4.16.4]
CU048_05440: microcin ABC transporter ATP-binding protein [K10823]
